# Xylene degradation - Bordetella holmesii 44057
KEGG pathway bhm00622
Organism: Bordetella holmesii 44057 (Prokaryotes > Bacteria > Betaproteobacteria > Bordetella)
Derived from the reference map by orthology, which does not show that the pathway is active here.
Only part of this genome's gene assignments is listed here.
Class: Metabolism > Xenobiotics biodegradation and metabolism

Reactions:
- 4-Methylcatechol => 2-Hydroxy-5-methyl-cis,cis-muconic semialdehyde. 4-Methylcatechol + Oxygen <=> 2-Hydroxy-5-methyl-cis,cis-muconic semialdehyde (R05295, EC 1.13.11.2). Catalysed by catechol 2,3-dioxygenase: D558_0150.
- cis-1,2-Dihydroxy-4-methylcyclohexa-3,5-diene-1-carboxylate => 4-Methylcatechol. cis-1,2-Dihydroxy-4-methylcyclohexa-3,5-diene-1-carboxylate + NAD+ <=> 4-Methylcatechol + CO2 + NADH + H+ (R05292, EC 1.3.1.67). Catalysed by dihydroxycyclohexadiene carboxylate dehydrogenase: D558_1108.
- 1,2-Dihydroxy-6-methylcyclohexa-3,5-dienecarboxylate => 2,3-Dihydroxytoluene. 1,2-Dihydroxy-6-methylcyclohexa-3,5-dienecarboxylate + NAD+ <=> 2,3-Dihydroxytoluene + NADH + CO2 + H+ (R05314, EC 1.3.1.68). Catalysed by dihydroxycyclohexadiene carboxylate dehydrogenase: D558_1108.
- 1,6-Dihydroxy-5-methylcyclohexa-2,4-dienecarboxylate => 2,3-Dihydroxytoluene. 1,6-Dihydroxy-5-methylcyclohexa-2,4-dienecarboxylate + NAD+ <=> 2,3-Dihydroxytoluene + CO2 + NADH + H+ (R05309, EC 1.3.1.-). Catalysed by dihydroxycyclohexadiene carboxylate dehydrogenase: D558_1108.
- cis-1,2-Dihydroxy-4-methylcyclohexa-3,5-diene-1-carboxylate => 4-Methylcatechol. cis-1,2-Dihydroxy-4-methylcyclohexa-3,5-diene-1-carboxylate + NADP+ <=> 4-Methylcatechol + CO2 + NADPH + H+ (R05293, EC 1.3.1.67). Catalysed by dihydroxycyclohexadiene carboxylate dehydrogenase: D558_1108.
- 2,3-Dihydroxytoluene => 2-Hydroxy-6-keto-2,4-heptadienoate. 2,3-Dihydroxytoluene + Oxygen <=> 2-Hydroxy-6-keto-2,4-heptadienoate (R04089, EC 1.13.11.2). Catalysed by catechol 2,3-dioxygenase: D558_0150.
